MetaCyc:L-isoleucine biosynthesis I (from threonine) in an organism or community that the file does not name
Subsystem of Model Exported from COBRA Toolbox (emilpaulitz/PCM), a genome-scale metabolic model of an organism or community that the file does not name. It holds 3 reactions and 7 genes.

reaction | equation | compartment | EC | gene rule | PMID
L-Isoleucine:2-oxoglutarate aminotransferase | alpha-Ketoglutarate, 2-Oxoglutarate + H+, proton + L-Isoleucine ⇌ Glutamate + (S)-3-Methyl-2-oxopentanoic acid | chloroplast | 2.6.1.42 | LOC122046256 | -
(R)-2,3-Dihydroxy-3-methylpentanoate hydro-lyase | (R)-2,3-Dihydroxy-3-methylpentanoate → H2O, water + (S)-3-Methyl-2-oxopentanoic acid | chloroplast | 4.2.1.9 | LOC121969872 or LOC121974979 or lcl_NC_055992.1_prot_XP_042376094.1_1343 or lcl_NC_055993.1_prot_XP_042382229.1_1267 | -
pyruvate:2-oxobutanoate acetaldehydetransferase (decarboxylating) | Pyruvate + 2 H+, proton + 2-Oxobutanoate → CO2, carbon dioxide + (S)-2-Aceto-2-hydroxybutanoate | chloroplast | 2.2.1.6 | LOC121967517 or LOC122052747 | -